A KEGG organism pathway
Organism: Corynebacterium pseudotuberculosis 48252 (Prokaryotes > Bacteria > Actinomycetota > Corynebacterium)
The steps and any description are KEGG's general ones. This genome's genes are matched to them by orthology.

Reaction sequence 1
1. Acetyl-CoA <=> Acetyl phosphate. Acetyl-CoA + Orthophosphate <=> CoA + Acetyl phosphate (R00230, EC 2.3.1.8). Catalysed by phosphate acetyltransferase: CPTA_00215.
2. Acetyl phosphate <=> Acetate. ATP + Acetate <=> ADP + Acetyl phosphate (R00315, EC 2.7.2.1). Catalysed by acetate kinase: CPTA_00214.

Reaction sequence 2 (genes listed for only part of it)
1. Acetyl-CoA => Pyruvate. Reaction R01196 or R10866. No gene is listed for this step.
2. Pyruvate => Phosphoenolpyruvate. Reaction R00199 or R00206. No gene is listed for this step.
3. Phosphoenolpyruvate => Oxaloacetate. Orthophosphate + Oxaloacetate <=> H2O + Phosphoenolpyruvate + CO2 (R00345, EC 4.1.1.31). Catalysed by phosphoenolpyruvate carboxylase: CPTA_01677.
Alternative to steps 2-3: Pyruvate => Oxaloacetate. ATP + Pyruvate + HCO3- <=> ADP + Orthophosphate + Oxaloacetate (R00344, EC 6.4.1.1). Catalysed by pyruvate carboxylase: CPTA_01020.
4. Oxaloacetate => (S)-Malate. (S)-Malate + NAD+ <=> Oxaloacetate + NADH + H+ (R00342, EC 1.1.1.37). Catalysed by malate dehydrogenase: CPTA_02190.
5. (S)-Malate <=> Fumarate. (S)-Malate <=> Fumarate + H2O (R01082, EC 4.2.1.2). Catalysed by fumarate hydratase, class II: CPTA_01291.
6. Fumarate <=> Succinate. Quinone + Succinate <=> Hydroquinone + Fumarate (R02164, EC 1.3.5.1). Catalysed by succinate dehydrogenase flavoprotein subunit: CPTA_00774; succinate dehydrogenase iron-sulfur subunit: CPTA_00775; succinate dehydrogenase cytochrome b subunit: CPTA_00773.
7. Succinate => Succinyl-CoA. Reaction R00405. No gene is listed for this step.
8. Succinyl-CoA => 2-Oxoglutarate. Reaction R01197. No gene is listed for this step.
9. 2-Oxoglutarate => Isocitrate. Isocitrate + NADP+ <=> 2-Oxoglutarate + CO2 + NADPH + H+ (R00267, EC 1.1.1.42). Catalysed by isocitrate dehydrogenase: CPTA_01002.
10. Isocitrate => cis-Aconitate. Isocitrate <=> cis-Aconitate + H2O (R01900, EC 4.2.1.3). Catalysed by aconitate hydratase: CPTA_01650.
11. cis-Aconitate => Citrate. Citrate <=> cis-Aconitate + H2O (R01325, EC 4.2.1.3). Catalysed by aconitate hydratase: CPTA_01650.
12. Citrate => (3S)-Citryl-CoA. Reaction R01322. No gene is listed for this step.
13. (3S)-Citryl-CoA => Oxaloacetate + Acetyl-CoA. Reaction R00354. No gene is listed for this step.

Further reactions
(S)-Methylmalonyl-CoA => (R)-Methylmalonyl-CoA. (R)-Methylmalonyl-CoA <=> (S)-Methylmalonyl-CoA (R02765, EC 5.1.99.1). Catalysed by methylmalonyl-CoA/ethylmalonyl-CoA epimerase: CPTA_01410.
(R)-Methylmalonyl-CoA <=> Succinyl-CoA (R00833, EC 5.4.99.2). Catalysed by methylmalonyl-CoA mutase: CPTA_01639, CPTA_01640.
Formate + Tetrahydrofolate => 10-Formyltetrahydrofolate. Tetrahydrofolate + Formate + ATP <=> ADP + Orthophosphate + 10-Formyltetrahydrofolate (R00943, EC 6.3.4.3). Catalysed by formate--tetrahydrofolate ligase: CPTA_01613.
10-Formyltetrahydrofolate => 5,10-Methenyltetrahydrofolate. 5,10-Methenyltetrahydrofolate + H2O <=> 10-Formyltetrahydrofolate + H+ (R01655, EC 3.5.4.9). Catalysed by methylenetetrahydrofolate dehydrogenase (NADP+) / methenyltetrahydrofolate cyclohydrolase: CPTA_00990.
5,10-Methenyltetrahydrofolate => 5,10-Methylenetetrahydrofolate. 5,10-Methylenetetrahydrofolate + NADP+ <=> 5,10-Methenyltetrahydrofolate + NADPH (R01220, EC 1.5.1.5). Catalysed by methylenetetrahydrofolate dehydrogenase (NADP+) / methenyltetrahydrofolate cyclohydrolase: CPTA_00990.
5,10-Methylenetetrahydrofolate => 5-Methyltetrahydrofolate. 5-Methyltetrahydrofolate + NAD+ <=> 5,10-Methylenetetrahydrofolate + NADH + H+ (R07168, EC 1.5.1.54). Catalysed by methylenetetrahydrofolate reductase (NADH): CPTA_01993.

This pathway is Carbon fixation pathways in prokaryotes - Corynebacterium pseudotuberculosis 48252.
KEGG pathway cpse00720
Class: Metabolism > Energy metabolism

Carbon fixation is an important pathway for autotrophs living in various environments. Plants and cyanobacteria fix CO2 as organic compounds using solar energy mainly by the reductive pentose phosphate cycle (also called Calvin cycle, Calvin-Benson cycle, or Calvin-Benson-Bassham cycle). There are, at least, five additional carbon fixation pathways known to exist in autotrophic bacteria and archaea, which differ in reducing compounds, energy source, and oxygen sensitivity of enzymes. (i) The reductive citric acid cycle (Arnon-Buchanan cycle) is found in microaerophiles and anaerobes, such as green sulfur bacteria. In one complete turn of this cycle, four molecules of CO2 are fixed by the enzymes that are sensitive to oxygen, resulting in the production of one molecule of oxaloacetate, which is itself an intermediate of the cycle. (ii) The reductive acetyl-CoA pathway (Wood-Ljungdahl pathway) is found in strictly anaerobic bacteria and archaea (Proteobacteria, Planctomycetes, Spirochaetes, and Euryarchaeota), some of which are methane-forming. A bifunctional enzyme, carbon monoxide dehydrogenase/acetyl-CoA synthase, catalyzes the reactions from CO2 to CO and from CO2 to a methyl group, and then to generate acetyl-CoA. (iii) The 3-hydroxypropionate bicycle is found in some green non-sulphur bacteria of the family Chloroflexaceae. In one complete turn of this bicycle, three molecules of bicarbonate are converted into one molecule of pyruvate. In addition, this bicycle provides the secondary benefit of useful intermediates for biosynthesis: acetyl-CoA, glyoxylate, and succinyl-CoA. (iv) The hydroxypropionate-hydroxybutyrate cycle is found in aerobic Crenarchaeota, Acidianus, Metallosphaera, and Sulfolobales. Some of the intermediates and the carboxylation reactions are the same as in the 3-hydroxypropionate bicycle. One complete turn of this cycle generates two molecules of acetyl-CoA, one of which is reutilized in the the cycle and the other is removed for cell material biosynthesis. (v) The dicarboxylate-hydroxybutyrate cycle was named after its intermediates: succinate (a kind of dicarboxylate) and hydroxybutyrate. This cycle has been found only in Ignicoccus hospitals, a strictly anaerobic hyperthermophilic archaea. Recent genome study suggests that this cycle may exist in Desulfurococcales (to which Ignicoccus belongs) and Thermoproteales (a taxon close to the origin of archaea). The first half of the cycle, from acetyl-CoA to succinate-CoA, corresponds to the reductive citric acid cycle and the latter half of the cycle, from succinate-CoA to two molecules of acetyl-CoA, corresponds to the hydroxypropionate-hydroxybutyrate cycle.

Modules complete in this genome
Phosphate acetyltransferase-acetate kinase pathway, acetyl-CoA => acetate (M00579)
